One subsystem of ecModel (SysBioChalmers/EnzymeConstrained_humanModels), a genome-scale metabolic model of Homo sapiens: 968 reactions and 57 genes (part 3 of 7).

332. Palmitoyl Coenzyme A:Oxygen 2-Oxidoreductase (No3)
   1.4468e-05 prot_P11310 [extracellular] + pmet_r0310 [mitochondria] -> (2E)-hexadecenoyl-CoA [mitochondria] + ubiquinol [mitochondria]
   Genes: ACADM

333. Palmitoyl Coenzyme A:Oxygen 2-Oxidoreductase (No4)
   3.5613e-06 prot_Q15067 [extracellular] + pmet_r0310 [mitochondria] -> (2E)-hexadecenoyl-CoA [mitochondria] + ubiquinol [mitochondria]
   Genes: ACOX1

334. Fatty Acid Beta Oxidation (C16->C14), Mitochondrial (No1)
   CoA [mitochondria] + FAD [mitochondria] + H2O [mitochondria] + NAD+ [mitochondria] + palmitoyl-CoA [mitochondria] + 1.8769e-05 prot_P49748 [extracellular] + 1.8769e-05 prot_P40939 [extracellular] + 1.8769e-05 prot_P55084 [extracellular] -> acetyl-CoA [mitochondria] + FADH2 [mitochondria] + H+ [mitochondria] + myristoyl-CoA [mitochondria] + NADH [mitochondria]
   Genes: ACADVL and HADHA and HADHB

335. Beta Oxidation of Long Chain Fatty Acid (arm)
   6 CoA + 6 FAD + 6 H2O + myristoyl-CoA + 6 NAD+ -> pmet_FAOXC140  (mitochondria)
   Genes: ACADM or ACADS

336. Beta Oxidation of Long Chain Fatty Acid (No1)
   1.4468e-05 prot_P11310 [extracellular] + pmet_FAOXC140 [mitochondria] -> 7 acetyl-CoA [mitochondria] + 6 FADH2 [mitochondria] + 6 H+ [mitochondria] + 6 NADH [mitochondria]
   Genes: ACADM

337. Beta Oxidation of Long Chain Fatty Acid (No2)
   6.825e-06 prot_P16219 [extracellular] + pmet_FAOXC140 [mitochondria] -> 7 acetyl-CoA [mitochondria] + 6 FADH2 [mitochondria] + 6 H+ [mitochondria] + 6 NADH [mitochondria]
   Genes: ACADS

338. Trans-Tetradec-2-Enoyl Coenzyme A Reductase (arm)
   myristoyl-CoA + NADP+ -> pmet_r0652  (mitochondria)
   Genes: PECR or MECR

339. Trans-Tetradec-2-Enoyl Coenzyme A Reductase (No1)
   8.7627e-05 prot_Q9BY49 [extracellular] + pmet_r0652 [mitochondria] -> (2E)-tetradecenoyl-CoA [mitochondria] + H+ [mitochondria] + NADPH [mitochondria]
   Genes: PECR

340. Trans-Tetradec-2-Enoyl Coenzyme A Reductase (reversible) (arm)
   (2E)-tetradecenoyl-CoA + H+ + NADPH -> pmet_r0652_REV  (mitochondria)
   Genes: PECR or MECR

341. Trans-Tetradec-2-Enoyl Coenzyme A Reductase (reversible) (No1)
   8.7627e-05 prot_Q9BY49 [extracellular] + pmet_r0652_REV [mitochondria] -> myristoyl-CoA [mitochondria] + NADP+ [mitochondria]
   Genes: PECR

342. Acyl-CoA Oxidase (arm)
   myristoyl-CoA + ubiquinone -> pmet_r1449  (mitochondria)
   Genes: ACOX3 or ACOX1

343. Acyl-CoA Oxidase (No1)
   12.8601 prot_O15254 [extracellular] + pmet_r1449 [mitochondria] -> (2E)-tetradecenoyl-CoA [mitochondria] + ubiquinol [mitochondria]
   Genes: ACOX3

344. Acyl-CoA Oxidase (No2)
   12.8601 prot_Q15067 [extracellular] + pmet_r1449 [mitochondria] -> (2E)-tetradecenoyl-CoA [mitochondria] + ubiquinol [mitochondria]
   Genes: ACOX1

345. Fatty Acid Beta Oxidation (C14->C12), Mitochondrial (No1)
   CoA [mitochondria] + FAD [mitochondria] + H2O [mitochondria] + myristoyl-CoA [mitochondria] + NAD+ [mitochondria] + 6.825e-06 prot_P49748 [extracellular] + 6.825e-06 prot_P40939 [extracellular] + 6.825e-06 prot_P55084 [extracellular] -> acetyl-CoA [mitochondria] + FADH2 [mitochondria] + H+ [mitochondria] + lauroyl-CoA [mitochondria] + NADH [mitochondria]
   Genes: ACADVL and HADHA and HADHB

346. Trans-Dodec-2-Enoyl Coenzyme A Reductase (arm)
   lauroyl-CoA + NADP+ -> pmet_r0638  (mitochondria)
   Genes: PECR or MECR

347. Trans-Dodec-2-Enoyl Coenzyme A Reductase (No1)
   8.7627e-05 prot_Q9BY49 [extracellular] + pmet_r0638 [mitochondria] -> (2E)-dodecenoyl-CoA [mitochondria] + H+ [mitochondria] + NADPH [mitochondria]
   Genes: PECR

348. Trans-Dodec-2-Enoyl Coenzyme A Reductase (reversible) (arm)
   (2E)-dodecenoyl-CoA + H+ + NADPH -> pmet_r0638_REV  (mitochondria)
   Genes: PECR or MECR

349. Trans-Dodec-2-Enoyl Coenzyme A Reductase (reversible) (No1)
   8.7627e-05 prot_Q9BY49 [extracellular] + pmet_r0638_REV [mitochondria] -> lauroyl-CoA [mitochondria] + NADP+ [mitochondria]
   Genes: PECR

350. Acyl-CoA Oxidase (arm)
   lauroyl-CoA + ubiquinone -> pmet_r1447  (mitochondria)
   Genes: ACOX3 or ACOX1

351. Acyl-CoA Oxidase (No1)
   12.8601 prot_O15254 [extracellular] + pmet_r1447 [mitochondria] -> (2E)-dodecenoyl-CoA [mitochondria] + ubiquinol [mitochondria]
   Genes: ACOX3

352. Acyl-CoA Oxidase (No2)
   12.8601 prot_Q15067 [extracellular] + pmet_r1447 [mitochondria] -> (2E)-dodecenoyl-CoA [mitochondria] + ubiquinol [mitochondria]
   Genes: ACOX1

353. Fatty Acid Beta Oxidation (C12->C10), Mitochondrial (No1)
   CoA [mitochondria] + FAD [mitochondria] + H2O [mitochondria] + lauroyl-CoA [mitochondria] + NAD+ [mitochondria] + 1.5288e-07 prot_P11310 [extracellular] + 1.5288e-07 prot_P30084 [extracellular] + 1.5288e-07 prot_Q16836 [extracellular] + 1.5288e-07 prot_P42765 [extracellular] -> acetyl-CoA [mitochondria] + decanoyl-CoA [mitochondria] + FADH2 [mitochondria] + H+ [mitochondria] + NADH [mitochondria]
   Genes: ACADM and ECHS1 and HADH and ACAA2

354. Trans-Dec-2-Enoyl Coenzyme A Reductase (arm)
   decanoyl-CoA + NADP+ -> pmet_r0735  (mitochondria)
   Genes: PECR or MECR

355. Trans-Dec-2-Enoyl Coenzyme A Reductase (No1)
   8.7627e-05 prot_Q9BY49 [extracellular] + pmet_r0735 [mitochondria] -> (2E)-decenoyl-CoA [mitochondria] + H+ [mitochondria] + NADPH [mitochondria]
   Genes: PECR

356. Fatty Acid Beta Oxidation (C10:1->C8), Mitochondrial (No1)
   (2E)-decenoyl-CoA [mitochondria] + CoA [mitochondria] + H2O [mitochondria] + NAD+ [mitochondria] + 1.5288e-07 prot_P30084 [extracellular] + 1.5288e-07 prot_Q16836 [extracellular] + 1.5288e-07 prot_P42765 [extracellular] -> acetyl-CoA [mitochondria] + H+ [mitochondria] + NADH [mitochondria] + octanoyl-CoA [mitochondria]
   Genes: ECHS1 and HADH and ACAA2

357. Trans-Dec-2-Enoyl Coenzyme A Reductase (reversible) (arm)
   (2E)-decenoyl-CoA + H+ + NADPH -> pmet_r0735_REV  (mitochondria)
   Genes: PECR or MECR

358. Trans-Dec-2-Enoyl Coenzyme A Reductase (reversible) (No1)
   8.7627e-05 prot_Q9BY49 [extracellular] + pmet_r0735_REV [mitochondria] -> decanoyl-CoA [mitochondria] + NADP+ [mitochondria]
   Genes: PECR

359. Acyl-CoA Oxidase (arm)
   decanoyl-CoA + ubiquinone -> pmet_r1451  (mitochondria)
   Genes: ACOX3 or ACOX1

360. Acyl-CoA Oxidase (No1)
   0.00018155 prot_O15254 [extracellular] + pmet_r1451 [mitochondria] -> (2E)-decenoyl-CoA [mitochondria] + ubiquinol [mitochondria]
   Genes: ACOX3

361. Acyl-CoA Oxidase (No2)
   0.00018155 prot_Q15067 [extracellular] + pmet_r1451 [mitochondria] -> (2E)-decenoyl-CoA [mitochondria] + ubiquinol [mitochondria]
   Genes: ACOX1

362. Fatty Acid Beta Oxidation (C10->Ohc10), Mitochondrial (No1)
   decanoyl-CoA [mitochondria] + FAD [mitochondria] + H2O [mitochondria] + 2.3742e-05 prot_P11310 [extracellular] + 2.3742e-05 prot_P30084 [extracellular] -> (S)-hydroxydecanoyl-CoA [mitochondria] + FADH2 [mitochondria]
   Genes: ACADM and ECHS1

363. Fatty Acid Beta Oxidation (C10->C8), Mitochondrial (No1)
   CoA [mitochondria] + decanoyl-CoA [mitochondria] + FAD [mitochondria] + H2O [mitochondria] + NAD+ [mitochondria] + 1.5288e-07 prot_P11310 [extracellular] + 1.5288e-07 prot_P30084 [extracellular] + 1.5288e-07 prot_Q16836 [extracellular] + 1.5288e-07 prot_P42765 [extracellular] -> acetyl-CoA [mitochondria] + FADH2 [mitochondria] + H+ [mitochondria] + NADH [mitochondria] + octanoyl-CoA [mitochondria]
   Genes: ACADM and ECHS1 and HADH and ACAA2

364. Trans-Dec-2-Enoyl Coenzyme A Reductase (reversible) (No2)
   0.0016244 prot_Q9BV79 [extracellular] + pmet_r0735_REV [mitochondria] -> decanoyl-CoA [mitochondria] + NADP+ [mitochondria]
   Genes: MECR

365. Trans-Dec-2-Enoyl Coenzyme A Reductase (No2)
   2.9301e-06 prot_Q9BV79 [extracellular] + pmet_r0735 [mitochondria] -> (2E)-decenoyl-CoA [mitochondria] + H+ [mitochondria] + NADPH [mitochondria]
   Genes: MECR

366. Fatty Acid Beta Oxidation (C12->Ohc12), Mitochondrial (No1)
   FAD [mitochondria] + H2O [mitochondria] + lauroyl-CoA [mitochondria] + 1.4468e-05 prot_P11310 [extracellular] + 1.4468e-05 prot_P30084 [extracellular] -> (S)-3-hydroxydodecanoyl-CoA [mitochondria] + FADH2 [mitochondria]
   Genes: ACADM and ECHS1

367. Trans-Dodec-2-Enoyl Coenzyme A Reductase (reversible) (No2)
   0.0016244 prot_Q9BV79 [extracellular] + pmet_r0638_REV [mitochondria] -> lauroyl-CoA [mitochondria] + NADP+ [mitochondria]
   Genes: MECR

368. Trans-Dodec-2-Enoyl Coenzyme A Reductase (No2)
   2.9301e-06 prot_Q9BV79 [extracellular] + pmet_r0638 [mitochondria] -> (2E)-dodecenoyl-CoA [mitochondria] + H+ [mitochondria] + NADPH [mitochondria]
   Genes: MECR

369. Fatty Acid Beta Oxidation (C14->C14Oh), Mitochondrial (No1)
   FAD [mitochondria] + H2O [mitochondria] + myristoyl-CoA [mitochondria] + 2.3837e-06 prot_P49748 [extracellular] + 2.3837e-06 prot_P40939 [extracellular] -> (S)-3-hydroxytetradecanoyl-CoA [mitochondria] + FADH2 [mitochondria]
   Genes: ACADVL and HADHA

370. Carnitine Transferase (reversible) (No1)
   L-carnitine [mitochondria] + myristoyl-CoA [mitochondria] + 0.0057438 prot_P23786 [extracellular] -> CoA [mitochondria] + tetradecenoylcarnitine(5) [mitochondria]
   Genes: CPT2

371. Carnitine Transferase (No1)
   CoA [mitochondria] + tetradecenoylcarnitine(5) [mitochondria] + 0.0057438 prot_P23786 [extracellular] -> L-carnitine [mitochondria] + myristoyl-CoA [mitochondria]
   Genes: CPT2

372. Transport of Octadecenoyl Coenzyme A into Mitochondrial Matrix (reversible) (No1)
   L-carnitine [mitochondria] + oleoyl-CoA [mitochondria] + 0.0057438 prot_P23786 [extracellular] -> CoA [mitochondria] + octadecenoylcarnitine(5) [mitochondria]
   Genes: CPT2

373. Transport of Octadecenoyl Coenzyme A into Mitochondrial Matrix (No1)
   CoA [mitochondria] + octadecenoylcarnitine(5) [mitochondria] + 0.0057438 prot_P23786 [extracellular] -> L-carnitine [mitochondria] + oleoyl-CoA [mitochondria]
   Genes: CPT2

374. Carnitine Transferase (reversible) (No1)
   (2E)-octadecenoyl-CoA [mitochondria] + L-carnitine [mitochondria] + 0.0057438 prot_P23786 [extracellular] -> (9E)-octadecenoylcarnitine [mitochondria] + CoA [mitochondria]
   Genes: CPT2

375. Carnitine Transferase (No1)
   (9E)-octadecenoylcarnitine [mitochondria] + CoA [mitochondria] + 0.0057438 prot_P23786 [extracellular] -> (2E)-octadecenoyl-CoA [mitochondria] + L-carnitine [mitochondria]
   Genes: CPT2

376. Beta Oxidation Fatty Acid (arm)
   (2E)-octadecenoyl-CoA + 5 CoA + 4 FAD + 5 H2O + 5 NAD+ -> pmet_FAOXC1811601m  (mitochondria)
   Genes: ACADM or ACADS

377. Beta Oxidation Fatty Acid (No1)
   1.4468e-05 prot_P11310 [extracellular] + pmet_FAOXC1811601m [mitochondria] -> 5 acetyl-CoA [mitochondria] + 4 FADH2 [mitochondria] + 5 H+ [mitochondria] + 5 NADH [mitochondria] + octanoyl-CoA [mitochondria]
   Genes: ACADM

378. Beta Oxidation Fatty Acid (No2)
   6.825e-06 prot_P16219 [extracellular] + pmet_FAOXC1811601m [mitochondria] -> 5 acetyl-CoA [mitochondria] + 4 FADH2 [mitochondria] + 5 H+ [mitochondria] + 5 NADH [mitochondria] + octanoyl-CoA [mitochondria]
   Genes: ACADS

379. Carnitine Transferase (reversible) (No1)
   L-carnitine [mitochondria] + linolenoyl-CoA [mitochondria] + 0.0057438 prot_P23786 [extracellular] -> CoA [mitochondria] + Alpha-Linolenyl Carnitine [mitochondria]
   Genes: CPT2

380. Carnitine Transferase (No1)
   CoA [mitochondria] + Alpha-Linolenyl Carnitine [mitochondria] + 0.0057438 prot_P23786 [extracellular] -> L-carnitine [mitochondria] + linolenoyl-CoA [mitochondria]
   Genes: CPT2

381. R Group Transport into the Mitochondria (reversible) (No1)
   L-carnitine [mitochondria] + R Total 2 Coenzyme A [mitochondria] + 0.0057438 prot_P23786 [extracellular] -> CoA [mitochondria] + R Total 2 Carnitine [mitochondria]
   Genes: CPT2

382. R Group Transport into the Mitochondria (No1)
   CoA [mitochondria] + R Total 2 Carnitine [mitochondria] + 0.0057438 prot_P23786 [extracellular] -> L-carnitine [mitochondria] + R Total 2 Coenzyme A [mitochondria]
   Genes: CPT2

383. R Group Transport into the Mitochondria (reversible) (No1)
   L-carnitine [mitochondria] + R Total 3 Coenzyme A [mitochondria] + 0.0057438 prot_P23786 [extracellular] -> CoA [mitochondria] + R Total 3 Carnitine [mitochondria]
   Genes: CPT2

384. R Group Transport into the Mitochondria (No1)
   CoA [mitochondria] + R Total 3 Carnitine [mitochondria] + 0.0057438 prot_P23786 [extracellular] -> L-carnitine [mitochondria] + R Total 3 Coenzyme A [mitochondria]
   Genes: CPT2

385. R Group Transport into the Mitochondria (reversible) (No1)
   L-carnitine [mitochondria] + R Total Coenzyme A [mitochondria] + 0.0057438 prot_P23786 [extracellular] -> CoA [mitochondria] + R Total Carnitine [mitochondria]
   Genes: CPT2

386. R Group Transport into the Mitochondria (No1)
   CoA [mitochondria] + R Total Carnitine [mitochondria] + 0.0057438 prot_P23786 [extracellular] -> L-carnitine [mitochondria] + R Total Coenzyme A [mitochondria]
   Genes: CPT2

387. Carnitine Transferase (reversible) (No1)
   L-carnitine [mitochondria] + (9Z,12Z,15Z,18Z,21Z)-tetracosapentaenoyl-CoA [mitochondria] + 0.0057438 prot_P23786 [extracellular] -> CoA [mitochondria] + (9Z,12Z,15Z,18Z,21Z)-tetracosapentaenoylcarnitine [mitochondria]
   Genes: CPT2

388. Transport into the Mitochondria (Carnitine) (reversible)
   (9Z,12Z,15Z,18Z,21Z)-tetracosapentaenoylcarnitine [mitochondria] -> (9Z,12Z,15Z,18Z,21Z)-tetracosapentaenoylcarnitine [cytosol]
   Genes: SLC25A20

389. Transport into the Mitochondria (Carnitine)
   (9Z,12Z,15Z,18Z,21Z)-tetracosapentaenoylcarnitine [cytosol] -> (9Z,12Z,15Z,18Z,21Z)-tetracosapentaenoylcarnitine [mitochondria]
   Genes: SLC25A20

390. Carnitine Transferase (No1)
   CoA [mitochondria] + (9Z,12Z,15Z,18Z,21Z)-tetracosapentaenoylcarnitine [mitochondria] + 0.0057438 prot_P23786 [extracellular] -> L-carnitine [mitochondria] + (9Z,12Z,15Z,18Z,21Z)-tetracosapentaenoyl-CoA [mitochondria]
   Genes: CPT2

391. Carnitine Transferase (reversible) (No1)
   L-carnitine [mitochondria] + (6Z,9Z,12Z,15Z,18Z)-tetracosapentaenoyl-CoA [mitochondria] + 0.0057438 prot_P23786 [extracellular] -> CoA [mitochondria] + (6Z,9Z,12Z,15Z,18Z)-tetracosapentaenoylcarnitine [mitochondria]
   Genes: CPT2

392. Transport into the Mitochondria (Carnitine) (reversible), EC 3.6.1.15
   (6Z,9Z,12Z,15Z,18Z)-tetracosapentaenoylcarnitine [mitochondria] -> (6Z,9Z,12Z,15Z,18Z)-tetracosapentaenoylcarnitine [cytosol]
   Genes: SLC25A20

393. Transport into the Mitochondria (Carnitine), EC 3.6.1.15
   (6Z,9Z,12Z,15Z,18Z)-tetracosapentaenoylcarnitine [cytosol] -> (6Z,9Z,12Z,15Z,18Z)-tetracosapentaenoylcarnitine [mitochondria]
   Genes: SLC25A20

394. Carnitine Transferase (No1)
   CoA [mitochondria] + (6Z,9Z,12Z,15Z,18Z)-tetracosapentaenoylcarnitine [mitochondria] + 0.0057438 prot_P23786 [extracellular] -> L-carnitine [mitochondria] + (6Z,9Z,12Z,15Z,18Z)-tetracosapentaenoyl-CoA [mitochondria]
   Genes: CPT2

395. Carnitine Transferase (reversible) (No1)
   L-carnitine [mitochondria] + (9Z,12Z,15Z,18Z)-tetracosatetraenoyl-CoA [mitochondria] + 0.0057438 prot_P23786 [extracellular] -> CoA [mitochondria] + (9Z,12Z,15Z,18Z)-tetracosatetraenoylcarnitine [mitochondria]
   Genes: CPT2

396. Transport into the Mitochondria (Carnitine) (reversible)
   (9Z,12Z,15Z,18Z)-tetracosatetraenoylcarnitine [mitochondria] -> (9Z,12Z,15Z,18Z)-tetracosatetraenoylcarnitine [cytosol]
   Genes: SLC25A20

397. Transport into the Mitochondria (Carnitine)
   (9Z,12Z,15Z,18Z)-tetracosatetraenoylcarnitine [cytosol] -> (9Z,12Z,15Z,18Z)-tetracosatetraenoylcarnitine [mitochondria]
   Genes: SLC25A20

398. Carnitine Transferase (No1)
   CoA [mitochondria] + (9Z,12Z,15Z,18Z)-tetracosatetraenoylcarnitine [mitochondria] + 0.0057438 prot_P23786 [extracellular] -> L-carnitine [mitochondria] + (9Z,12Z,15Z,18Z)-tetracosatetraenoyl-CoA [mitochondria]
   Genes: CPT2

399. Transport of 11-Octadecenoyl Carnitine into the Mitochondrial Matrix (reversible) (No1)
   L-carnitine [mitochondria] + 11-Octadecenoyl Coenzyme A [mitochondria] + 0.0057438 prot_P23786 [extracellular] -> CoA [mitochondria] + 11-Octadecenoyl Carnitine [mitochondria]
   Genes: CPT2

400. Beta Oxidation of Fatty Acid (arm)
   5 CoA + 2 FAD + 5 H2O + linolenoyl-CoA + 5 NAD+ -> pmet_FAOXC183803m  (mitochondria)
   Genes: ACADM or ACADS

401. Beta Oxidation of Fatty Acid (No1)
   1.4468e-05 prot_P11310 [extracellular] + pmet_FAOXC183803m [mitochondria] -> 5 acetyl-CoA [mitochondria] + 2 FADH2 [mitochondria] + 5 H+ [mitochondria] + 5 NADH [mitochondria] + octanoyl-CoA [mitochondria]
   Genes: ACADM

402. Beta Oxidation of Fatty Acid (No2)
   6.825e-06 prot_P16219 [extracellular] + pmet_FAOXC183803m [mitochondria] -> 5 acetyl-CoA [mitochondria] + 2 FADH2 [mitochondria] + 5 H+ [mitochondria] + 5 NADH [mitochondria] + octanoyl-CoA [mitochondria]
   Genes: ACADS

403. Fatty Acid Beta Oxidation (C18:3->C16:3), Mitochondrial (No1)
   CoA [mitochondria] + FAD [mitochondria] + H2O [mitochondria] + linolenoyl-CoA [mitochondria] + NAD+ [mitochondria] + 6.825e-06 prot_P49748 [extracellular] + 6.825e-06 prot_P40939 [extracellular] + 6.825e-06 prot_P55084 [extracellular] -> acetyl-CoA [mitochondria] + FADH2 [mitochondria] + H+ [mitochondria] + NADH [mitochondria] + 7,10,13-Hexadecatrienoyl Coenzyme A [mitochondria]
   Genes: ACADVL and HADHA and HADHB

404. Fatty Acid Beta Oxidation (C16:3->C14:3), Mitochondrial (No1)
   CoA [mitochondria] + FAD [mitochondria] + H2O [mitochondria] + NAD+ [mitochondria] + 7,10,13-Hexadecatrienoyl Coenzyme A [mitochondria] + 6.825e-06 prot_P49748 [extracellular] + 6.825e-06 prot_P40939 [extracellular] + 6.825e-06 prot_P55084 [extracellular] -> acetyl-CoA [mitochondria] + FADH2 [mitochondria] + H+ [mitochondria] + NADH [mitochondria] + 5,8,11-Tetradecatrienoyl Coenzyme A [mitochondria]
   Genes: ACADVL and HADHA and HADHB

405. Fatty Acid Beta Oxidation (C14:3->C12:3), Mitochondrial (No1)
   CoA [mitochondria] + FAD [mitochondria] + H2O [mitochondria] + NAD+ [mitochondria] + 5,8,11-Tetradecatrienoyl Coenzyme A [mitochondria] + 6.825e-06 prot_P49748 [extracellular] + 6.825e-06 prot_P40939 [extracellular] + 6.825e-06 prot_P55084 [extracellular] -> acetyl-CoA [mitochondria] + FADH2 [mitochondria] + H+ [mitochondria] + NADH [mitochondria] + 3,6,9-Dodecatrienoyl Coenzyme A [mitochondria]
   Genes: ACADVL and HADHA and HADHB

406. Isomerization (C12:3), Mitochondrial (No1)
   3,6,9-Dodecatrienoyl Coenzyme A [mitochondria] + 1.0175e-05 prot_P42126 [extracellular] -> 2,6,9-Dodecatrienoyl Coenzyme A [mitochondria]
   Genes: ECI1

407. Fatty Acid Beta Oxidation (C12:3->C10:2), Mitochondrial (No1)
   CoA [mitochondria] + H2O [mitochondria] + NAD+ [mitochondria] + 2,6,9-Dodecatrienoyl Coenzyme A [mitochondria] + 1.5288e-07 prot_P30084 [extracellular] + 1.5288e-07 prot_Q16836 [extracellular] + 1.5288e-07 prot_P42765 [extracellular] -> acetyl-CoA [mitochondria] + H+ [mitochondria] + NADH [mitochondria] + 4,7-Decadienoyl Coenzyme A [mitochondria]
   Genes: ECHS1 and HADH and ACAA2

408. Fatty Acid Beta Oxidation (C10:2->C10:3), Mitochondrial (No1)
   FAD [mitochondria] + 4,7-Decadienoyl Coenzyme A [mitochondria] + 1.4468e-05 prot_P11310 [extracellular] -> FADH2 [mitochondria] + 2,4,7-Decatrienoyl Coenzyme A [mitochondria]
   Genes: ACADM

409. Fatty Acid Beta Oxidation (C10:3->C10:2), Mitochondrial (No1)
   H+ [mitochondria] + NADPH [mitochondria] + 2,4,7-Decatrienoyl Coenzyme A [mitochondria] + 2.924e-05 prot_Q16698 [extracellular] -> NADP+ [mitochondria] + 3,7-Decadienoyl Coenzyme A [mitochondria]
   Genes: DECR1

410. Isomerization (C10:2), Mitochondrial (No1)
   3,7-Decadienoyl Coenzyme A [mitochondria] + 1.0175e-05 prot_P42126 [extracellular] -> 2,7-Decadienoyl Coenzyme A [mitochondria]
   Genes: ECI1

411. Fatty Acid Beta Oxidation (C10:2->C8:1), Mitochondrial (No1)
   CoA [mitochondria] + H2O [mitochondria] + NAD+ [mitochondria] + 2,7-Decadienoyl Coenzyme A [mitochondria] + 1.5288e-07 prot_P30084 [extracellular] + 1.5288e-07 prot_Q16836 [extracellular] + 1.5288e-07 prot_P42765 [extracellular] -> acetyl-CoA [mitochondria] + H+ [mitochondria] + NADH [mitochondria] + 5-Octenoyl Coenzyme A [mitochondria]
   Genes: ECHS1 and HADH and ACAA2

412. Fatty Acid Beta Oxidation (C8:1->C6:1), Mitochondrial (No1)
   CoA [mitochondria] + FAD [mitochondria] + H2O [mitochondria] + NAD+ [mitochondria] + 5-Octenoyl Coenzyme A [mitochondria] + 1.5288e-07 prot_P11310 [extracellular] + 1.5288e-07 prot_P30084 [extracellular] + 1.5288e-07 prot_Q16836 [extracellular] + 1.5288e-07 prot_P42765 [extracellular] -> acetyl-CoA [mitochondria] + FADH2 [mitochondria] + H+ [mitochondria] + NADH [mitochondria] + 3-Hexenoyl Coenzyme A [mitochondria]
   Genes: ACADM and ECHS1 and HADH and ACAA2

413. Isomerization (C6:1), Mitochondrial (No1)
   3-Hexenoyl Coenzyme A [mitochondria] + 1.0175e-05 prot_P42126 [extracellular] -> (2E)-hexenoyl-CoA [mitochondria]
   Genes: ECI1

414. Hydrolysis of 7, 10, 13-Hexadecatrienoylcoa to 7, 10, 13-Hexadecatrienoic Acid (arm)
   H2O + 7,10,13-Hexadecatrienoyl Coenzyme A -> pmet_HEXDTRm  (mitochondria)
   Genes: ACOT7 or ACOT8 or ACOT13 or ACOT2

415. Hydrolysis of 7, 10, 13-Hexadecatrienoylcoa to 7, 10, 13-Hexadecatrienoic Acid (No1)
   8.4175e-07 prot_O00154 [extracellular] + pmet_HEXDTRm [mitochondria] -> CoA [mitochondria] + H+ [mitochondria] + (Z,Z,Z)-7,10,13-Hexadecatrienoic Acid [mitochondria]
   Genes: ACOT7

416. Hydrolysis of 7, 10, 13-Hexadecatrienoylcoa to 7, 10, 13-Hexadecatrienoic Acid (No2)
   1.5964e-07 prot_O14734 [extracellular] + pmet_HEXDTRm [mitochondria] -> CoA [mitochondria] + H+ [mitochondria] + (Z,Z,Z)-7,10,13-Hexadecatrienoic Acid [mitochondria]
   Genes: ACOT8

417. Hydrolysis of 7, 10, 13-Hexadecatrienoylcoa to 7, 10, 13-Hexadecatrienoic Acid (No3)
   1.5964e-07 prot_Q9NPJ3 [extracellular] + pmet_HEXDTRm [mitochondria] -> CoA [mitochondria] + H+ [mitochondria] + (Z,Z,Z)-7,10,13-Hexadecatrienoic Acid [mitochondria]
   Genes: ACOT13

418. Hydrolysis of 7, 10, 13-Hexadecatrienoylcoa to 7, 10, 13-Hexadecatrienoic Acid (No4)
   8.4175e-07 prot_P49753 [extracellular] + pmet_HEXDTRm [mitochondria] -> CoA [mitochondria] + H+ [mitochondria] + (Z,Z,Z)-7,10,13-Hexadecatrienoic Acid [mitochondria]
   Genes: ACOT2

419. Beta Oxidation Fatty Acid (arm)
   5 CoA + 4 FAD + 5 H2O + 5 NAD+ + oleoyl-CoA -> pmet_FAOXC1811603m  (mitochondria)
   Genes: ACADM or ACADS

420. Beta Oxidation Fatty Acid (No1)
   1.4468e-05 prot_P11310 [extracellular] + pmet_FAOXC1811603m [mitochondria] -> 5 acetyl-CoA [mitochondria] + 4 FADH2 [mitochondria] + 5 H+ [mitochondria] + 5 NADH [mitochondria] + octanoyl-CoA [mitochondria]
   Genes: ACADM

421. Beta Oxidation Fatty Acid (No2)
   6.825e-06 prot_P16219 [extracellular] + pmet_FAOXC1811603m [mitochondria] -> 5 acetyl-CoA [mitochondria] + 4 FADH2 [mitochondria] + 5 H+ [mitochondria] + 5 NADH [mitochondria] + octanoyl-CoA [mitochondria]
   Genes: ACADS

422. Trans-Tetradec-2-Enoyl Coenzyme A Reductase (reversible) (No2)
   0.0016244 prot_Q9BV79 [extracellular] + pmet_r0652_REV [mitochondria] -> myristoyl-CoA [mitochondria] + NADP+ [mitochondria]
   Genes: MECR

423. Trans-Tetradec-2-Enoyl Coenzyme A Reductase (No2)
   2.9301e-06 prot_Q9BV79 [extracellular] + pmet_r0652 [mitochondria] -> (2E)-tetradecenoyl-CoA [mitochondria] + H+ [mitochondria] + NADPH [mitochondria]
   Genes: MECR

424. Fatty Acid Beta Oxidation (C16->C16Oh), Mitochondrial (No1)
   FAD [mitochondria] + H2O [mitochondria] + palmitoyl-CoA [mitochondria] + 2.3837e-06 prot_P49748 [extracellular] + 2.3837e-06 prot_P40939 [extracellular] -> FADH2 [mitochondria] + 3-Hydroxyhexadecanoyl Coenzyme A [mitochondria]
   Genes: ACADVL and HADHA

425. Trans-Hexadec-2-Enoyl Coenzyme A Reductase (reversible) (No2)
   0.0016244 prot_Q9BV79 [extracellular] + pmet_r0309_REV [mitochondria] -> NADP+ [mitochondria] + palmitoyl-CoA [mitochondria]
   Genes: MECR

426. Beta Oxidation Fatty Acid (arm)
   5 CoA + 4 FAD + 5 H2O + 5 NAD+ + 11-Octadecenoyl Coenzyme A -> pmet_FAOXC1811602m  (mitochondria)
   Genes: ACADM or ACADS

427. Beta Oxidation Fatty Acid (No1)
   1.4468e-05 prot_P11310 [extracellular] + pmet_FAOXC1811602m [mitochondria] -> 5 acetyl-CoA [mitochondria] + 4 FADH2 [mitochondria] + 5 H+ [mitochondria] + 5 NADH [mitochondria] + octanoyl-CoA [mitochondria]
   Genes: ACADM

428. Beta Oxidation Fatty Acid (No2)
   6.825e-06 prot_P16219 [extracellular] + pmet_FAOXC1811602m [mitochondria] -> 5 acetyl-CoA [mitochondria] + 4 FADH2 [mitochondria] + 5 H+ [mitochondria] + 5 NADH [mitochondria] + octanoyl-CoA [mitochondria]
   Genes: ACADS

429. Fatty Acid Beta Oxidation (C18:1->C16:1), Mitochondrial (No1)
   CoA [mitochondria] + FAD [mitochondria] + H2O [mitochondria] + NAD+ [mitochondria] + 11-Octadecenoyl Coenzyme A [mitochondria] + 6.825e-06 prot_P49748 [extracellular] + 6.825e-06 prot_P40939 [extracellular] + 6.825e-06 prot_P55084 [extracellular] -> acetyl-CoA [mitochondria] + FADH2 [mitochondria] + H+ [mitochondria] + NADH [mitochondria] + palmitoleoyl-CoA [mitochondria]
   Genes: ACADVL and HADHA and HADHB

430. Beta Oxidation Fatty Acid (arm)
   4 CoA + 3 FAD + 4 H2O + 4 NAD+ + palmitoleoyl-CoA -> pmet_FAOXC16180m  (mitochondria)
   Genes: ACADM or ACADS

431. Beta Oxidation Fatty Acid (No1)
   1.4468e-05 prot_P11310 [extracellular] + pmet_FAOXC16180m [mitochondria] -> 4 acetyl-CoA [mitochondria] + 3 FADH2 [mitochondria] + 4 H+ [mitochondria] + 4 NADH [mitochondria] + octanoyl-CoA [mitochondria]
   Genes: ACADM

432. Beta Oxidation Fatty Acid (No2)
   6.825e-06 prot_P16219 [extracellular] + pmet_FAOXC16180m [mitochondria] -> 4 acetyl-CoA [mitochondria] + 3 FADH2 [mitochondria] + 4 H+ [mitochondria] + 4 NADH [mitochondria] + octanoyl-CoA [mitochondria]
   Genes: ACADS

433. Fatty Acid Beta Oxidation (C16:1->C14:1), Mitochondrial (No1)
   CoA [mitochondria] + FAD [mitochondria] + H2O [mitochondria] + NAD+ [mitochondria] + palmitoleoyl-CoA [mitochondria] + 6.825e-06 prot_P49748 [extracellular] + 6.825e-06 prot_P40939 [extracellular] + 6.825e-06 prot_P55084 [extracellular] -> acetyl-CoA [mitochondria] + FADH2 [mitochondria] + H+ [mitochondria] + NADH [mitochondria] + 7-Tetradecenoyl Coenzyme A [mitochondria]
   Genes: ACADVL and HADHA and HADHB

434. Fatty Acid Beta Oxidation (C14:1->C12:1), Mitochondrial (No1)
   CoA [mitochondria] + FAD [mitochondria] + H2O [mitochondria] + NAD+ [mitochondria] + 7-Tetradecenoyl Coenzyme A [mitochondria] + 6.825e-06 prot_P49748 [extracellular] + 6.825e-06 prot_P40939 [extracellular] + 6.825e-06 prot_P55084 [extracellular] -> acetyl-CoA [mitochondria] + FADH2 [mitochondria] + H+ [mitochondria] + NADH [mitochondria] + 5-Dodecenoyl Coenzyme A [mitochondria]
   Genes: ACADVL and HADHA and HADHB

435. Fatty Acid Beta Oxidation (C12:1->C10:1), Mitochondrial (No1)
   CoA [mitochondria] + FAD [mitochondria] + H2O [mitochondria] + NAD+ [mitochondria] + 5-Dodecenoyl Coenzyme A [mitochondria] + 1.5288e-07 prot_P11310 [extracellular] + 1.5288e-07 prot_P30084 [extracellular] + 1.5288e-07 prot_Q16836 [extracellular] + 1.5288e-07 prot_P42765 [extracellular] -> acetyl-CoA [mitochondria] + FADH2 [mitochondria] + H+ [mitochondria] + NADH [mitochondria] + trans-3-decenoyl-CoA [mitochondria]
   Genes: ACADM and ECHS1 and HADH and ACAA2

436. Fatty Acid Beta Oxidation (C14:1->C14:1Oh), Mitochondrial (No1)
   FAD [mitochondria] + H2O [mitochondria] + 7-Tetradecenoyl Coenzyme A [mitochondria] + 2.3837e-06 prot_P49748 [extracellular] + 2.3837e-06 prot_P40939 [extracellular] -> FADH2 [mitochondria] + 3-Hydroxy Tetradecenoyl-7 Coenzyme A [mitochondria]
   Genes: ACADVL and HADHA

437. Production of 3-Hydroxyhexadecenoylcoa (No1)
   FAD [mitochondria] + H2O [mitochondria] + palmitoleoyl-CoA [mitochondria] + 2.3837e-06 prot_P49748 [extracellular] + 2.3837e-06 prot_P40939 [extracellular] -> FADH2 [mitochondria] + 3-Hydroxyhexadecenoyl Coenzyme A [mitochondria]
   Genes: ACADVL and HADHA

438. Transport of 11-Octadecenoyl Carnitine into the Mitochondrial Matrix (No2)
   0.0057438 prot_Q92523 [extracellular] + pmet_OCD11COACPT1 [cytosol] -> CoA [cytosol] + 11-Octadecenoyl Carnitine [cytosol]
   Genes: CPT1B

439. (3-Hydroxyisovalerylcoa->3-Hydroxyisovalerylcarnitine) (reversible) (No2)
   0.0057438 prot_Q92523 [extracellular] + pmet_FAOXC5OHc_REV [cytosol] -> L-carnitine [cytosol] + 3-Hydroxyisovaleryl Coenzyme A [cytosol]
   Genes: CPT1B

440. (3-Hydroxyisovalerylcoa->3-Hydroxyisovalerylcarnitine) (No2)
   0.0057438 prot_Q92523 [extracellular] + pmet_FAOXC5OHc [cytosol] -> CoA [cytosol] + 3-Hydroxy-Isovaleryl Carnitine [cytosol]
   Genes: CPT1B

441. Production of Glutaryl Carnitine (reversible) (No2)
   0.0057438 prot_Q92523 [extracellular] + pmet_FAOXC5C5DCc_REV [cytosol] -> H+ [cytosol] + L-carnitine [cytosol] + glutaryl-CoA [cytosol]
   Genes: CPT1B

442. Production of Glutaryl Carnitine (No2)
   0.0057438 prot_Q92523 [extracellular] + pmet_FAOXC5C5DCc [cytosol] -> CoA [cytosol] + Glutaryl Carnitine [cytosol]
   Genes: CPT1B

443. Succ->C4Dcc (reversible) (No2)
   0.0057438 prot_Q92523 [extracellular] + pmet_FAOXC4C4DCc_REV [cytosol] -> L-carnitine [cytosol] + succinyl-CoA [cytosol]
   Genes: CPT1B

444. Succ->C4Dcc (No2)
   0.0057438 prot_Q92523 [extracellular] + pmet_FAOXC4C4DCc [cytosol] -> CoA [cytosol] + Succinyl Carnitine [cytosol]
   Genes: CPT1B

445. RE3148C (arm)
   (7Z,10Z,13Z,16Z)-docosatetraenoyl-CoA + malonyl-CoA -> pmet_RE3148C  (cytosol)
   Genes: ELOVL5 or ELOVL6

446. RE3148C (No1)
   0.00010288 prot_Q9NYP7 [extracellular] + pmet_RE3148C [cytosol] -> 3-oxo-tetracosa-9,12,15,18,21-all-cis-pentaenoyl-CoA [cytosol] + CO2 [cytosol] + CoA [cytosol] + H+ [cytosol]
   Genes: ELOVL5

447. RE3148C (No2)
   0.00010288 prot_Q9H5J4 [extracellular] + pmet_RE3148C [cytosol] -> 3-oxo-tetracosa-9,12,15,18,21-all-cis-pentaenoyl-CoA [cytosol] + CO2 [cytosol] + CoA [cytosol] + H+ [cytosol]
   Genes: ELOVL6

448. Malonylcoa->Malonylcarnitine (reversible) (No2)
   0.0057438 prot_Q92523 [extracellular] + pmet_FAOXC3DC_REV [cytosol] -> L-carnitine [cytosol] + malonyl-CoA [cytosol]
   Genes: CPT1B

449. Malonylcoa->Malonylcarnitine (No2)
   0.0057438 prot_Q92523 [extracellular] + pmet_FAOXC3DC [cytosol] -> CoA [cytosol] + Malonyl Carnitine [cytosol]
   Genes: CPT1B

450. Formation of Dodecanedioyl Carnitine (reversible) (No2)
   0.0057438 prot_Q92523 [extracellular] + pmet_FAOXC12DCc_REV [cytosol] -> L-carnitine [cytosol] + Dodecanedioyl Coenzyme A [cytosol]
   Genes: CPT1B

451. Formation of Dodecanedioyl Carnitine (No2)
   0.0057438 prot_Q92523 [extracellular] + pmet_FAOXC12DCc [cytosol] -> CoA [cytosol] + Dodecanedioyl Carnitine [cytosol]
   Genes: CPT1B

452. Production of Adipoylcarnitine (reversible) (No2)
   0.0057438 prot_Q92523 [extracellular] + pmet_C6DCc_REV [cytosol] -> L-carnitine [cytosol] + Adipoyl Coenzyme A [cytosol]
   Genes: CPT1B

453. Production of Adipoylcarnitine (No2)
   0.0057438 prot_Q92523 [extracellular] + pmet_C6DCc [cytosol] -> CoA [cytosol] + Adipoyl Carnitine [cytosol]
   Genes: CPT1B

454. Production of Hexanoylcarnitine (reversible) (No2)
   0.0057438 prot_Q92523 [extracellular] + pmet_C60CPT1_REV [cytosol] -> hexanoyl-CoA [cytosol] + L-carnitine [cytosol]
   Genes: CPT1B

455. Production of Hexanoylcarnitine (No2)
   0.0057438 prot_Q92523 [extracellular] + pmet_C60CPT1 [cytosol] -> CoA [cytosol] + Hexanoyl Carnitine [cytosol]
   Genes: CPT1B

456. Transport of 2-Methylcrotonoyl Coenzyme A into Cytosol (reversible)
   tiglyl-CoA [cytosol] -> tiglyl-CoA [mitochondria]
   Genes: DBI

457. Transport of 2-Methylcrotonoyl Coenzyme A into Cytosol
   tiglyl-CoA [mitochondria] -> tiglyl-CoA [cytosol]
   Genes: DBI

458. Production of Tiglylcarnitine (reversible) (No2)
   0.0057438 prot_Q92523 [extracellular] + pmet_C51CPT1_REV [cytosol] -> L-carnitine [cytosol] + tiglyl-CoA [cytosol]
   Genes: CPT1B

459. Production of Tiglylcarnitine (No2)
   0.0057438 prot_Q92523 [extracellular] + pmet_C51CPT1 [cytosol] -> CoA [cytosol] + Tiglyl Carnitine [cytosol]
   Genes: CPT1B

460. Production of 3-Hydroxybytyryl Carnitinec (reversible) (No2)
   0.0057438 prot_Q92523 [extracellular] + pmet_C4OHc_REV [cytosol] -> L-carnitine [cytosol] + (R)-3-hydroxybutanoyl-CoA [cytosol]
   Genes: CPT1B

461. Production of 3-Hydroxybytyryl Carnitinec (No2)
   0.0057438 prot_Q92523 [extracellular] + pmet_C4OHc [cytosol] -> CoA [cytosol] + 3-Hydroxy Butyryl Carnitine [cytosol]
   Genes: CPT1B

462. Production of 3-Hydroxyoctadecanoylcarnitine (reversible) (No2)
   0.0057438 prot_Q92523 [extracellular] + pmet_C18OHc_REV [cytosol] -> L-carnitine [cytosol] + (S)-3-Hydroxyoctadecanoyl Coenzyme A [cytosol]
   Genes: CPT1B

463. Production of 3-Hydroxyoctadecanoylcarnitine (No2)
   0.0057438 prot_Q92523 [extracellular] + pmet_C18OHc [cytosol] -> CoA [cytosol] + 3-Hydroxyoctadecanoyl Carnitine [cytosol]
   Genes: CPT1B

464. Production of 3-Hydroxyoctadecadienoylcarnitine (reversible) (No2)
   0.0057438 prot_Q92523 [extracellular] + pmet_C182OHc_REV [cytosol] -> L-carnitine [cytosol] + 3-Hydroxyoctadecadienoyl Coenzyme A [cytosol]
   Genes: CPT1B

465. Production of 3-Hydroxyoctadecadienoylcarnitine (No2)
   0.0057438 prot_Q92523 [extracellular] + pmet_C182OHc [cytosol] -> CoA [cytosol] + 3-Hydroxyoctadecadienoylcarnitine [cytosol]
   Genes: CPT1B

Subsystem: Fatty acid oxidation